AGORA2 Klebsiella pneumoniae pneumoniae MGH78578: Fatty acid oxidation
Organism: Klebsiella pneumoniae pneumoniae MGH78578
9 reactions and 11 genes.
Reactions are grouped by the subsystem they have in other AGORA2 strains.

1. acetyl-CoA C-acyltransferase (butanoyl-CoA) (r), EC 2.3.1.16
   Acetyl-CoA + Butanoyl-CoA ⇌ 3-Oxohexanoyl-CoA + CoA  (cytoplasm)
   Genes: 272620.3.peg.1481 or 272620.3.peg.1711 or 272620.3.peg.1711 or 272620.3.peg.2069 or 272620.3.peg.2069 or 272620.3.peg.2735 or 272620.3.peg.2735 or 272620.3.peg.3272 or 272620.3.peg.3272 or 272620.3.peg.4372 or 272620.3.peg.4372

2. acetyl-CoA C-acyltransferase (hexanoyl-CoA) (r), EC 2.3.1.16
   Acetyl-CoA + Hexanoyl-CoA (n-C6:0CoA) ⇌ 3-Oxooctanoyl-CoA + CoA  (cytoplasm)
   Genes: 272620.3.peg.1711 or 272620.3.peg.2069 or 272620.3.peg.2735 or 272620.3.peg.3272 or 272620.3.peg.4372

3. acetyl-CoA C-acyltransferase (octanoyl-CoA) (r), EC 2.3.1.16
   Acetyl-CoA + Octanoyl-CoA (n-C8:0CoA) ⇌ 3-Oxodecanoyl-CoA + CoA  (cytoplasm)
   Genes: 272620.3.peg.1711 or 272620.3.peg.2069 or 272620.3.peg.2735 or 272620.3.peg.3272 or 272620.3.peg.4372

4. acetyl-CoA C-acyltransferase (decanoyl-CoA) (r), EC 2.3.1.16
   Acetyl-CoA + Decanoyl-CoA (n-C10:0CoA) ⇌ 3-Oxododecanoyl-CoA + CoA  (cytoplasm)
   Genes: 272620.3.peg.1711 or 272620.3.peg.2069 or 272620.3.peg.2735 or 272620.3.peg.3272 or 272620.3.peg.4372

5. acetyl-CoA C-acyltransferase (dodecanoyl-CoA) (r), EC 2.3.1.16
   Acetyl-CoA + Dodecanoyl-CoA (n-C12:0CoA) ⇌ 3-Oxotetradecanoyl-CoA + CoA  (cytoplasm)
   Genes: 272620.3.peg.1711 or 272620.3.peg.2069 or 272620.3.peg.2735 or 272620.3.peg.3272 or 272620.3.peg.4372

6. acetyl-CoA C-acyltransferase (tetradecanoyl-CoA) (r), EC 2.3.1.16
   Acetyl-CoA + Tetradecanoyl-CoA (n-C14:0CoA) ⇌ 3-oxopalmitoyl-CoA(4-) + CoA  (cytoplasm)
   Genes: 272620.3.peg.1711 or 272620.3.peg.2069 or 272620.3.peg.2735 or 272620.3.peg.3272 or 272620.3.peg.4372

7. Acetyl Coenzyme A Carboxylase, EC 6.4.1.2
   Acetyl-CoA + ATP + Bicarbonate → ADP + H+ + Malonyl-CoA + phosphate  (cytoplasm)
   Genes: 272620.3.peg.1483

8. Malonyl Coenzyme A-Acp Transacylase, EC 2.3.1.85
   acyl carrier protein + Malonyl-CoA ⇌ CoA + Malonyl-[acyl-carrier protein]  (cytoplasm)
   Genes: 272620.3.peg.1107 or 272620.3.peg.1564

9. Acetyl Coenzyme A Acp Transacylase, EC 2.3.1.38
   acyl carrier protein + Acetyl-CoA ⇌ Acetyl-ACP + CoA  (cytoplasm)
   Genes: 272620.3.peg.1106 and 272620.3.peg.1110